Lactobacillus plantarum subsp. plantarum strain CGMCC 1.557 (Tjmoutinho/Lactobacillus): Phenylalanine, tyrosine and tryptophan biosynthesis
Organism: Lactiplantibacillus plantarum subsp. plantarum
16 reactions and 16 genes.
The model file names no subsystems; reactions are grouped by the subsystem or pathway that their identifiers have in BiGG, VMH, KEGG or MetaCyc, so a group may be only a fragment of its pathway.

- ATP + Shikimate ⇌ ADP + H+ + 3-phosphoshikimate in the cytosol. ATP:shikimate 3-phosphotransferase (EC 2.7.1.71), encoded by 337330_._9_._peg_._1220.
- Phosphoenolpyruvate + 3-phosphoshikimate → Phosphate + 5-O--1-Carboxyvinyl-3-phosphoshikimate in the cytosol. Phosphoenolpyruvate:3-phosphoshikimate 5-O-(1-carboxyvinyl)-transferase (EC 2.5.1.19), no gene assigned.
- 5-O--1-Carboxyvinyl-3-phosphoshikimate → Phosphate + Chorismate in the cytosol. 5-O-(1-Carboxyvinyl)-3-phosphoshikimate phosphate-lyase (chorismate-forming) (EC 4.2.3.5), encoded by 337330_._9_._peg_._1224.
- L-Glutamine + Chorismate → Pyruvate + L-Glutamate + H+ + Anthranilate in the cytosol. Chorismate pyruvate-lyase (amino-accepting) (EC 4.1.3.27), encoded by 337330_._9_._peg_._881.
- Anthranilate + PRPP → PPi + H+ + N-5-phosphoribosyl-anthranilate in the cytosol. N-(5-Phospho-D-ribosyl)anthranilate:pyrophosphate phosphoribosyl-transferase (EC 2.4.2.18), encoded by 337330_._9_._peg_._883.
- N-5-phosphoribosyl-anthranilate ⇌ 1-(2-carboxyphenylamino)-1-deoxyribulose 5-phosphate in the cytosol. N-(5-Phospho-beta-D-ribosyl)anthranilate ketol-isomerase (EC 5.3.1.24), encoded by 337330_._9_._peg_._885.
- H+ + 1-(2-carboxyphenylamino)-1-deoxyribulose 5-phosphate → H2O + CO2 + Indoleglycerol phosphate in the cytosol. 1-(2-Carboxyphenylamino)-1-deoxy-D-ribulose-5-phosphate carboxy-lyase(cyclizing) (EC 4.1.1.48), encoded by 337330_._9_._peg_._884.
- Indoleglycerol phosphate ⇌ Glyceraldehyde3-phosphate + indol in the cytosol. (1S,2R)-1-C-(indol-3-yl)glycerol 3-phosphate D-glyceraldehyde-3-phosphate-lyase (EC 4.1.2.8, 4.2.1.20), encoded by 337330_._9_._peg_._886 and 337330_._9_._peg_._887.
- L-Serine + indol → H2O + L-Tryptophan in the cytosol. L-serine hydro-lyase (adding indole; L-tryptophan-forming) (EC 4.2.1.122, 4.2.1.20), encoded by 337330_._9_._peg_._886 and 337330_._9_._peg_._887.
- NH3 + Chorismate → H2O + Pyruvate + H+ + Anthranilate in the cytosol. chorismate pyruvate-lyase (amino-accepting; anthranilate-forming) (EC 4.1.3.27), encoded by 337330_._9_._peg_._881.
- NAD + Prephenate → NADH + CO2 + p-hydroxyphenylpyruvate in the cytosol. Prephenate:NAD+ oxidoreductase(decarboxylating) (EC 1.3.1.12), encoded by 337330_._9_._peg_._1221.
- NADP + Prephenate → NADPH + CO2 + p-hydroxyphenylpyruvate in the cytosol. Prephenate:NADP+ oxidoreductase(decarboxylating) (EC 1.3.1.13), encoded by 337330_._9_._peg_._1221.
- NADP + Shikimate ⇌ NADPH + H+ + 3-Dehydroshikimate in the cytosol. Shikimate:NADP+ 3-oxidoreductase (EC 1.1.1.25, 1.1.1.282), encoded by 337330_._9_._peg_._425 or (337330_._9_._peg_._2525 or 337330_._9_._peg_._2528 or 337330_._9_._peg_._2529).
- H2O + Phosphoenolpyruvate + D-Erythrose4-phosphate → Phosphate + DAHP in the cytosol. Phosphoenolpyruvate:D-erythrose-4-phosphate C-(1-carboxyvinyl)transferase (phosphate hydrolysing, 2-carboxy-2-oxoethyl-forming) (EC 2.5.1.54, 4.1.2.15), encoded by 337330_._9_._peg_._426.
- DAHP → Phosphate + 5-Dehydroquinate in the cytosol. 2-Dehydro-3-deoxy-D-arabino-heptonate 7-phosphate phosphate-lyase (cyclyzing) (EC 4.2.3.4), encoded by 337330_._9_._peg_._427.
- 5-Dehydroquinate → H2O + 3-Dehydroshikimate in the cytosol. 3-Dehydroquinate hydro-lyase (EC 4.2.1.10), encoded by 337330_._9_._peg_._2524.

Genes: 337330_._9_._peg_._886, 337330_._9_._peg_._887, 337330_._9_._peg_._1220, 337330_._9_._peg_._1221, 337330_._9_._peg_._427, 337330_._9_._peg_._881, 337330_._9_._peg_._425, 337330_._9_._peg_._2525, 337330_._9_._peg_._2528, 337330_._9_._peg_._2529, 337330_._9_._peg_._1224, 337330_._9_._peg_._885, 337330_._9_._peg_._883, 337330_._9_._peg_._2524, 337330_._9_._peg_._426, 337330_._9_._peg_._884